Metabolic pathways - Centruroides vittatus (striped bark scorpion) (part 6 of 8)
KEGG pathway cvs01100
Organism: Centruroides vittatus (striped bark scorpion) (Eukaryotes > Animals > other Arthropods > Chelicerates)
Derived from the reference map by orthology, which does not show that the pathway is active here.
Only part of this genome's gene assignments is listed here.

[Further reactions]
  AMP <=> Adenine. AMP + Diphosphate <=> Adenine + 5-Phospho-alpha-D-ribose 1-diphosphate (R00190, EC 2.4.2.7). Catalysed by adenine phosphoribosyltransferase: Aprt (136979561).
  ATP <=> 3',5'-Cyclic AMP. ATP <=> 3',5'-Cyclic AMP + Diphosphate (R00089, EC 4.6.1.1). Catalysed by adenylate cyclase: 136973511; adenylate cyclase 1: 136985683; adenylate cyclase 3: Ac3; adenylate cyclase 5: 136974092; adenylate cyclase 9: Ac13E.
  3',5'-Cyclic AMP <=> AMP. 3',5'-Cyclic AMP + H2O <=> AMP (R00191, EC 3.1.4.17, 3.1.4.53). Catalysed by cAMP-specific phosphodiesterase 4: 136985896; dual 3',5'-cyclic-AMP and -GMP phosphodiesterase 11: 136979675, 136983414; calcium/calmodulin-dependent 3',5'-cyclic nucleotide phosphodiesterase: 136977287; cGMP-dependent 3',5'-cyclic phosphodiesterase: 136985250; high affinity cAMP-specific and IBMX-insensitive 3',5'-cyclic phosphodiesterase 8: 136990107; cAMP and cAMP-inhibited cGMP 3',5'-cyclic phosphodiesterase 10: 136970100, 136988434; cGMP-inhibited 3',5'-cyclic phosphodiesterase A: 136988336.
  dATP <=> dADP. dATP + Pyruvate <=> dADP + Phosphoenolpyruvate (R01138, EC 2.7.1.40). Catalysed by pyruvate kinase: 136986809.
  dADP <=> dAMP. ATP + dAMP <=> ADP + dADP (R01547, EC 2.7.4.3). Catalysed by adenylate kinase: 136970664, Ak1; adenylate kinase: Ak6.
  dAMP <=> Deoxyadenosine. dAMP + H2O <=> Deoxyadenosine + Orthophosphate (R02088, EC 3.1.3.5, 3.1.3.89). Catalysed by 5'-nucleotidase: 136969800; 5'-deoxynucleotidase: 136968567; 5'-nucleotidase: 136990766.
  Deoxyadenosine <=> Deoxyinosine. Deoxyadenosine + H2O <=> Deoxyinosine + Ammonia (R02556, EC 3.5.4.4). Catalysed by adenosine deaminase: 136988442.
  Deoxyadenosine <=> Adenine. Deoxyadenosine + Orthophosphate <=> Adenine + 2-Deoxy-D-ribose 1-phosphate (R02557, EC 2.4.2.1). Catalysed by purine-nucleoside phosphorylase: 136989538.
  Hydrogen sulfide <=> S-Sulfanylglutathione. Hydrogen sulfide + Glutathione + Quinone <=> S-Sulfanylglutathione + Hydroquinone (R11929, EC 1.8.5.8). Catalysed by eukaryotic sulfide quinone oxidoreductase: Sqor (136986047).
  S-Sulfanylglutathione <=> Sulfite. S-Sulfanylglutathione + Oxygen + H2O <=> Glutathione + Sulfite (R08678, EC 1.13.11.18). Catalysed by sulfur dioxygenase: 136989519.
  Cob(I)yrinate a,c diamide <=> Adenosyl cobyrinate a,c diamide. Cob(I)yrinate a,c diamide + ATP <=> Adenosyl cobyrinate a,c diamide + Triphosphate (R05220, EC 2.5.1.17). Catalysed by cob(I)alamin adenosyltransferase: 136990468.
  1-(5'-Phosphoribosyl)-5-amino-4-imidazolecarboxamide <=> 5-Amino-4-imidazolecarboxyamide. 1-(5'-Phosphoribosyl)-5-amino-4-imidazolecarboxamide + Diphosphate <=> 5-Amino-4-imidazolecarboxyamide + 5-Phospho-alpha-D-ribose 1-diphosphate (R04378, EC 2.4.2.7). Catalysed by adenine phosphoribosyltransferase: Aprt.
  Hypoxanthine <=> Deoxyinosine. Deoxyinosine + Orthophosphate <=> Hypoxanthine + 2-Deoxy-D-ribose 1-phosphate (R02748, EC 2.4.2.1). Catalysed by purine-nucleoside phosphorylase: 136989538.
  IMP <=> GMP. IMP + Ammonia + NADP+ <=> GMP + NADPH + H+ (R01134, EC 1.7.1.7). Catalysed by GMP reductase: 136990503.
  Dimethylallyl diphosphate <=> tRNA containing 6-isopentenyladenosine. Dimethylallyl diphosphate + tRNA adenine <=> Diphosphate + tRNA containing 6-isopentenyladenosine (R01122, EC 2.5.1.75). Catalysed by tRNA dimethylallyltransferase: 136970139.
  3-Methyl-2-oxobutanoic acid <=> [Dihydrolipoyllysine-residue (2-methylpropanoyl)transferase] S-(2-methylpropanoyl)dihydrolipoyllysine. 3-Methyl-2-oxobutanoic acid + Enzyme N6-(lipoyl)lysine <=> [Dihydrolipoyllysine-residue (2-methylpropanoyl)transferase] S-(2-methylpropanoyl)dihydrolipoyllysine + CO2 (R01701, EC 1.2.4.4). Catalysed by 2-oxoisovalerate dehydrogenase E1 component subunit alpha: BckdhA; 2-oxoisovalerate dehydrogenase E1 component subunit beta: BckdhB.
  2-Oxobutanoate <=> 2-(alpha-Hydroxypropyl)thiamine diphosphate. 2-Oxobutanoate + Thiamin diphosphate <=> 2-(alpha-Hydroxypropyl)thiamine diphosphate + CO2 (R10996, EC 1.2.4.4). Catalysed by 2-oxoisovalerate dehydrogenase E1 component subunit alpha: BckdhA; 2-oxoisovalerate dehydrogenase E1 component subunit beta: BckdhB.
  2-(alpha-Hydroxypropyl)thiamine diphosphate <=> Enzyme N6-(S-propyldihydrolipoyl)lysine. 2-(alpha-Hydroxypropyl)thiamine diphosphate + Enzyme N6-(lipoyl)lysine <=> Enzyme N6-(S-propyldihydrolipoyl)lysine + Thiamin diphosphate (R10997, EC 1.2.4.4). Catalysed by 2-oxoisovalerate dehydrogenase E1 component subunit alpha: BckdhA; 2-oxoisovalerate dehydrogenase E1 component subunit beta: BckdhB.
  (S)-3-Methyl-2-oxopentanoic acid <=> [Dihydrolipoyllysine-residue (2-methylpropanoyl)transferase] S-(2-methylbutanoyl)dihydrolipoyllysine. (S)-3-Methyl-2-oxopentanoic acid + Enzyme N6-(lipoyl)lysine <=> [Dihydrolipoyllysine-residue (2-methylpropanoyl)transferase] S-(2-methylbutanoyl)dihydrolipoyllysine + CO2 (R04225, EC 1.2.4.4). Catalysed by 2-oxoisovalerate dehydrogenase E1 component subunit alpha: BckdhA; 2-oxoisovalerate dehydrogenase E1 component subunit beta: BckdhB.
  (S)-2-Methylbutanoyl-CoA <=> [Dihydrolipoyllysine-residue (2-methylpropanoyl)transferase] S-(2-methylbutanoyl)dihydrolipoyllysine. (S)-2-Methylbutanoyl-CoA + Enzyme N6-(dihydrolipoyl)lysine <=> CoA + [Dihydrolipoyllysine-residue (2-methylpropanoyl)transferase] S-(2-methylbutanoyl)dihydrolipoyllysine (R03174, EC 2.3.1.168). Catalysed by 2-oxoisovalerate dehydrogenase E2 component (dihydrolipoyl transacylase): Dbct.
  D-Fructose <=> D-Fructose 6-phosphate. ATP + D-Fructose <=> ADP + D-Fructose 6-phosphate (R00760, EC 2.7.1.1). Catalysed by hexokinase: 136973229, 136977079, 136977084.
  D-Fructose <=> D-Fructose 1-phosphate. ATP + D-Fructose <=> ADP + D-Fructose 1-phosphate (R00866, EC 2.7.1.3). Catalysed by ketohexokinase: 136968548.
  D-Fructose 1-phosphate <=> Glycerone phosphate. D-Fructose 1-phosphate <=> Glycerone phosphate + D-Glyceraldehyde (R02568, EC 4.1.2.13). Catalysed by fructose-bisphosphate aldolase, class I: Ald1, 136989884.
  beta-D-Glucose <=> beta-D-Glucose 6-phosphate. ATP + beta-D-Glucose <=> ADP + beta-D-Glucose 6-phosphate (R01600, EC 2.7.1.1). Catalysed by hexokinase: 136973229, 136977079, 136977084.
  beta-D-Glucose <=> beta-D-Glucose 6-phosphate. beta-D-Glucose + ADP <=> beta-D-Glucose 6-phosphate + AMP (R09086, EC 2.7.1.147). Catalysed by ADP-dependent glucokinase: 136989627.
  alpha-D-Glucose 6-phosphate <=> alpha-D-Glucose. alpha-D-Glucose 6-phosphate + H2O <=> alpha-D-Glucose + Orthophosphate (R01788, EC 3.1.3.9). Catalysed by glucose-6-phosphatase: G6P (136970623).
  (Man)1 (Ser/Thr)1 <=> (GlcNAc)1 (Man)1 (Ser/Thr)1. UDP-N-acetyl-D-glucosamine + G13027 <=> UDP + G13026 (R07619, EC 2.4.1.-). Catalysed by beta-1,2-N-acetylglucosaminyltransferase: 136969089.
  CMP <=> Cytidine. CMP + H2O <=> Cytidine + Orthophosphate (R00511, EC 3.1.3.5). Catalysed by 5'-nucleotidase: 136969800; 5'-nucleotidase: 136990766.
  Cytidine <=> Uridine. Cytidine + H2O <=> Uridine + Ammonia (R01878, EC 3.5.4.5). Catalysed by cytidine deaminase: 136990217.
  Uracil <=> Pseudouridine 5'-phosphate. Uracil + D-Ribose 5-phosphate <=> Pseudouridine 5'-phosphate + H2O (R01055, EC 4.2.1.70). Catalysed by pseudouridylate synthase / pseudouridine kinase: 136973217.
  CMP <=> Cytidine. ATP + Cytidine <=> ADP + CMP (R00513, EC 2.7.1.48). Catalysed by uridine kinase: Uck (136983691), l(2)k01209 (136989786).
  CMP <=> Cytidine. UTP + Cytidine <=> UDP + CMP (R00516). Catalysed by uridine kinase: Uck, l(2)k01209.
  CMP <=> Cytidine. GTP + Cytidine <=> GDP + CMP (R00517, EC 2.7.1.48). Catalysed by uridine kinase: Uck, l(2)k01209.
  CMP <=> Cytidine. dATP + Cytidine <=> dADP + CMP (R01548). Catalysed by uridine kinase: Uck, l(2)k01209.
  CMP <=> Cytidine. dGTP + Cytidine <=> dGDP + CMP (R02091). Catalysed by uridine kinase: Uck, l(2)k01209.
  CMP <=> Cytidine. dCTP + Cytidine <=> dCDP + CMP (R02371). Catalysed by uridine kinase: Uck, l(2)k01209.
  CMP <=> Cytidine. dUTP + Cytidine <=> dUDP + CMP (R02372). Catalysed by uridine kinase: Uck, l(2)k01209.
  CTP <=> CDP. CTP + H2O <=> CDP + Orthophosphate (R00569, EC 3.6.1.5). Catalysed by apyrase: 136984800.
  CDP <=> CMP. CDP + H2O <=> CMP + Orthophosphate (R00514, EC 3.6.1.5). Catalysed by apyrase: 136984800.
  dCTP <=> dCMP. dCTP + H2O <=> dCMP + Diphosphate (R01668, EC 3.6.1.12). Catalysed by dCTP diphosphatase: 136969047.
  UTP <=> UDP. UTP + H2O <=> UDP + Orthophosphate (R00159, EC 3.6.1.5). Catalysed by apyrase: 136984800.
  dUDP <=> dUMP. ATP + dUMP <=> ADP + dUDP (R02098, EC 2.7.4.9). Catalysed by dTMP kinase: 136979928.
  dUMP <=> dCMP. dCMP + H2O <=> dUMP + Ammonia (R01663, EC 3.5.4.12). Catalysed by dCMP deaminase: 136975163.
  D-Proline <=> 1-Pyrroline-2-carboxylate. D-Proline + Oxygen <=> 1-Pyrroline-2-carboxylate + Hydrogen peroxide (R02894, EC 1.4.3.3). Catalysed by D-amino-acid oxidase: Daao2.
  (S)-2,3,4,5-Tetrahydropyridine-2-carboxylate <=> L-Pipecolate. L-Pipecolate + Oxygen <=> (S)-2,3,4,5-Tetrahydropyridine-2-carboxylate + Hydrogen peroxide (R02204, EC 1.5.3.7). Catalysed by sarcosine oxidase / L-pipecolate oxidase: 136980167.
  L-Serine <=> Dehydroalanine. L-Serine <=> Dehydroalanine + H2O (R00590, EC 4.3.1.17). Catalysed by L-serine/L-threonine ammonia-lyase: 136970545.
  L-Serine <=> L-Cysteine. L-Serine + Hydrogen sulfide <=> L-Cysteine + H2O (R00891, EC 4.2.1.22). Catalysed by cystathionine beta-synthase: 136972263, 136973547.
  L-Serine <=> 5,10-Methylenetetrahydromethanopterin. L-Serine + 5,6,7,8-Tetrahydromethanopterin <=> 5,10-Methylenetetrahydromethanopterin + Glycine + H2O (R09099, EC 2.1.2.1). Catalysed by glycine hydroxymethyltransferase: Shmt, 136987088.
  UDP-N-acetyl-alpha-D-glucosamine <=> Chitin. UDP-N-acetyl-alpha-D-glucosamine + Chitin <=> UDP + Chitin (R02335, EC 2.4.1.16). Catalysed by chitin synthase: kkv (136968118), 136974562.
  Chitobiose <=> N-Acetyl-D-glucosamine. Chitobiose + H2O <=> 2 N-Acetyl-D-glucosamine (R00022, EC 3.2.1.52). Catalysed by hexosaminidase: 136990417.
  Uroporphyrinogen I <=> Coproporphyrinogen I. Uroporphyrinogen I <=> Coproporphyrinogen I + 4 CO2 (R04972, EC 4.1.1.37). Catalysed by uroporphyrinogen decarboxylase: Urod.
  Heme <=> Cytochrome c. Cytochrome c <=> Apocytochrome c + Heme (R02480, EC 4.4.1.17). Catalysed by cytochrome c heme-lyase: Cchl (136990705).
  Heme <=> Heme O. Heme + H2O + trans,trans-Farnesyl diphosphate <=> Heme O + Diphosphate (R07411, EC 2.5.1.141). Catalysed by heme o synthase: Cox10 (136976953).
  Heme O <=> Heme A. Heme O + H2O + 2 Acceptor <=> Heme A + 2 Reduced acceptor (R07412, EC 1.17.99.9). Catalysed by heme a synthase: 136988923.
  Hydroxyproline <=> L-1-Pyrroline-3-hydroxy-5-carboxylate. Hydroxyproline + NAD+ <=> L-1-Pyrroline-3-hydroxy-5-carboxylate + NADH + H+ (R03291, EC 1.5.1.2). Catalysed by pyrroline-5-carboxylate reductase: P5cr-2, 136988181.
  Hydroxyproline <=> L-1-Pyrroline-3-hydroxy-5-carboxylate. Hydroxyproline + NADP+ <=> L-1-Pyrroline-3-hydroxy-5-carboxylate + NADPH + H+ (R03293, EC 1.5.1.2). Catalysed by pyrroline-5-carboxylate reductase: P5cr-2, 136988181.
  Hydroxyproline <=> L-1-Pyrroline-3-hydroxy-5-carboxylate. Hydroxyproline + Quinone <=> L-1-Pyrroline-3-hydroxy-5-carboxylate + Hydroquinone (R03295, EC 1.5.5.3). Catalysed by hydroxyproline dehydrogenase: 136980139.
  alpha-D-Ribose 1-phosphate <=> D-Ribose 5-phosphate (R01057, EC 5.4.2.2, 5.4.2.7). Catalysed by phosphoglucomutase: Pgm1; phosphoglucomutase / phosphopentomutase: Pgm2a.
  UMP <=> Uridine. UMP + H2O <=> Uridine + Orthophosphate (R00963, EC 3.1.3.5). Catalysed by 5'-nucleotidase: 136969800; 5'-nucleotidase: 136990766.
  UMP <=> Uridine. UTP + Uridine <=> UDP + UMP (R00967). Catalysed by uridine kinase: Uck, l(2)k01209.
  UMP <=> Uridine. GTP + Uridine <=> GDP + UMP (R00968, EC 2.7.1.48). Catalysed by uridine kinase: Uck, l(2)k01209.
  UMP <=> Uridine. ITP + Uridine <=> IDP + UMP (R00970). Catalysed by uridine kinase: Uck, l(2)k01209.
  UMP <=> Uridine. dGTP + Uridine <=> dGDP + UMP (R01880). Catalysed by uridine kinase: Uck, l(2)k01209.
  UMP <=> Uridine. dTTP + Uridine <=> dTDP + UMP (R02097). Catalysed by uridine kinase: Uck, l(2)k01209.
  UMP <=> Uridine. dCTP + Uridine <=> dCDP + UMP (R02327). Catalysed by uridine kinase: Uck, l(2)k01209.
  UMP <=> Uridine. dUTP + Uridine <=> dUDP + UMP (R02332). Catalysed by uridine kinase: Uck, l(2)k01209.
  Riboflavin <=> FMN. FMN + H2O <=> Riboflavin + Orthophosphate (R00548, EC 3.1.3.2). Catalysed by low molecular weight phosphotyrosine protein phosphatase: 136984050.
  Thiamin diphosphate <=> Thiamin monophosphate. Thiamin diphosphate + H2O <=> Thiamin monophosphate + Orthophosphate (R00615, EC 3.6.1.15). Catalysed by nucleoside-triphosphatase: 136981681.
  Thiamin diphosphate <=> Thiamin triphosphate. Thiamin triphosphate + H2O <=> Thiamin diphosphate + Orthophosphate (R00618, EC 3.6.1.28). Catalysed by thiamine-triphosphatase: 136978768.
  Thiamin diphosphate <=> Thiamin triphosphate. Thiamin diphosphate + ADP <=> Thiamin triphosphate + AMP (R11319, EC 2.7.4.3). Catalysed by adenylate kinase: 136970664, Ak1.
  1-Phosphatidyl-D-myo-inositol <=> Inositol 1-phosphate. 1-Phosphatidyl-D-myo-inositol + H2O <=> Inositol 1-phosphate + 1,2-Diacyl-sn-glycerol (R03332, EC 3.1.4.11, 4.6.1.13). Catalysed by phosphatidylinositol phospholipase C, gamma-1: sl; 1-phosphatidylinositol phosphodiesterase: 136974830; phosphatidylinositol phospholipase C, delta: 136990180; phosphatidylinositol phospholipase C, beta: 136978279; phosphatidylinositol phospholipase C, epsilon: 136973083.
  Inositol 1-phosphate <=> myo-Inositol. Inositol 1-phosphate + H2O <=> myo-Inositol + Orthophosphate (R01185, EC 3.1.3.25). Catalysed by myo-inositol-1(or 4)-monophosphatase: 136971955.
  myo-Inositol <=> 2,4,6/3,5-Pentahydroxycyclohexanone. myo-Inositol + NAD+ <=> 2,4,6/3,5-Pentahydroxycyclohexanone + NADH + H+ (R01183, EC 1.1.1.18). Catalysed by myo-inositol 2-dehydrogenase / D-chiro-inositol 1-dehydrogenase: 136976338.
  myo-Inositol + CDP-diacylglycerol <=> 1-Phosphatidyl-D-myo-inositol. CDP-diacylglycerol + myo-Inositol <=> CMP + 1-Phosphatidyl-D-myo-inositol (R01802, EC 2.7.8.11). Catalysed by CDP-diacylglycerol--inositol 3-phosphatidyltransferase: Pis (136988118).
  1-Phosphatidyl-D-myo-inositol <=> 1-Phosphatidyl-1D-myo-inositol 3-phosphate. ATP + 1-Phosphatidyl-D-myo-inositol <=> ADP + 1-Phosphatidyl-1D-myo-inositol 3-phosphate (R03362, EC 2.7.1.137, 2.7.1.154). Catalysed by phosphatidylinositol 3-kinase: Pi3K59F (136990241); phosphatidylinositol-4-phosphate 3-kinase: Pi3K68D (136969062).
  1-Phosphatidyl-D-myo-inositol <=> 1-Phosphatidyl-1D-myo-inositol 3-phosphate. 1-Phosphatidyl-1D-myo-inositol 3-phosphate + H2O <=> 1-Phosphatidyl-D-myo-inositol + Orthophosphate (R03363, EC 3.1.3.67). Catalysed by phosphatidylinositol-3,4,5-trisphosphate 3-phosphatase and dual-specificity protein phosphatase PTEN: 136983408.
  1-Phosphatidyl-D-myo-inositol <=> 1-Phosphatidyl-1D-myo-inositol 4-phosphate. 1-Phosphatidyl-1D-myo-inositol 4-phosphate + H2O <=> 1-Phosphatidyl-D-myo-inositol + Orthophosphate (R11680, EC 3.1.3.-). Catalysed by phosphatidylinositol 4-phosphatase: Sac1 (136974658); phosphatidylinositol 4-phosphatase: sp3 (136968571).
  1-Phosphatidyl-1D-myo-inositol 4-phosphate <=> 1-Phosphatidyl-D-myo-inositol 4,5-bisphosphate. 1-Phosphatidyl-D-myo-inositol 4,5-bisphosphate + H2O <=> 1-Phosphatidyl-1D-myo-inositol 4-phosphate + Orthophosphate (R04404, EC 3.1.3.36). Catalysed by inositol polyphosphate 5-phosphatase INPP5B/F: Ocrl (136988852); inositol polyphosphate 5-phosphatase INPP5E: INPP5E (136975973); synaptojanin: Synj (136981489).
  1-Phosphatidyl-1D-myo-inositol 4-phosphate <=> 1-Phosphatidyl-1D-myo-inositol 3,4-bisphosphate. ATP + 1-Phosphatidyl-1D-myo-inositol 4-phosphate <=> ADP + 1-Phosphatidyl-1D-myo-inositol 3,4-bisphosphate (R05795, EC 2.7.1.154). Catalysed by phosphatidylinositol-4-phosphate 3-kinase: Pi3K68D.
  (GlcN)1 (Ino(acyl)-P)1 (Man)3 (EtN)1 (P)1 <=> (GlcN)1 (Ino(acyl)-P)1 (Man)4 (EtN)1 (P)1. Dolichyl phosphate D-mannose + G00149 <=> Dolichyl phosphate + G00140 (R07129, EC 2.4.1.-). Catalysed by GPI mannosyltransferase 4: PIG-Z (136988999).
  (GlcN)1 (Ino(acyl)-P)1 (Man)4 (EtN)1 (P)1 <=> (GlcN)1 (Ino(acyl)-P)1 (Man)4 (EtN)2 (P)2. Phosphatidylethanolamine + G00140 <=> 1,2-Diacyl-sn-glycerol + G00141 (R05923, EC 2.7.-.-). Catalysed by GPI ethanolamine phosphate transferase 2/3 subunit F: PIG-F; GPI ethanolamine phosphate transferase 3 subunit O: 136990708.
  (GlcN)1 (Ino(acyl)-P)1 (Man)4 (EtN)2 (P)2 <=> (GlcN)1 (Ino(acyl)-P)1 (Man)4 (EtN)3 (P)3. Phosphatidylethanolamine + G00141 <=> 1,2-Diacyl-sn-glycerol + G00151 (R05924, EC 2.7.-.-). Catalysed by GPI ethanolamine phosphate transferase 2/3 subunit F: PIG-F; ethanolamine phosphate transferase 2 subunit G: PIG-G.
  2-Polyprenyl-6-methoxyphenol <=> 2-Polyprenyl-6-methoxy-1,4-benzoquinone. 2-Polyprenyl-6-methoxyphenol + Oxygen <=> 2-Polyprenyl-6-methoxy-1,4-benzoquinone + H2O (R08773, EC 1.14.13.-). Catalysed by 4-hydroxy-3-polyprenylbenzoate 5-hydroxylase / 2-methoxy-6-polyprenylphenol 4-hydroxylase: Coq6.
  L-Homocysteine <=> L-Methionine. S-Methyl-L-methionine + L-Homocysteine <=> 2 L-Methionine (R11063, EC 2.1.1.10). Catalysed by homocysteine S-methyltransferase: 136976533.
  Sucrose <=> D-Glucose + D-Fructose. Sucrose + H2O <=> D-Fructose + D-Glucose (R00801, EC 3.2.1.20). Catalysed by lysosomal alpha-glucosidase: 136985538.
  D-Glucuronolactone <=> D-Glucarate. D-Glucuronolactone + NAD+ + 2 H2O <=> D-Glucarate + NADH + H+ (R02957, EC 1.2.1.3). Catalysed by aldehyde dehydrogenase (NAD+): 136972287, Aldh; aldehyde dehydrogenase family 9 member A1: 136969160; aldehyde dehydrogenase family 7 member A1: Aldh7A1.
  (GlcNAc)3 (Man)3 (Asn)1 <=> (GlcNAc)3 (LFuc)1 (Man)3 (Asn)1. GDP-L-fucose + G00014 <=> GDP + G10770 (R09319, EC 2.4.1.68). Catalysed by glycoprotein 6-alpha-L-fucosyltransferase: 136981380, FucT6.
  (GlcNAc)3 (LFuc)1 (Man)3 (Asn)1 <=> (GlcNAc)3 (LFuc)2 (Man)3. GDP-L-fucose + G10770 <=> GDP + G05477 (R11318, EC 2.4.1.214). Catalysed by glycoprotein 3-alpha-L-fucosyltransferase: 136986716.
  (GlcNAc)4 (Man)3 (Xyl)1 (Asn)1 <=> (GlcNAc)4 (LFuc)1 (Man)3 (Xyl)1 (Asn)1. GDP-L-fucose + G00179 <=> GDP + G13056 (R09318, EC 2.4.1.214). Catalysed by glycoprotein 3-alpha-L-fucosyltransferase: 136986716.
  Indole-3-acetaldehyde <=> Indole-3-acetate. Indole-3-acetaldehyde + NAD+ + H2O <=> Indole-3-acetate + NADH + H+ (R02678, EC 1.2.1.3). Catalysed by aldehyde dehydrogenase (NAD+): 136972287, Aldh; aldehyde dehydrogenase family 9 member A1: 136969160; aldehyde dehydrogenase family 7 member A1: Aldh7A1.
  3,4-Dihydroxyphenylacetaldehyde <=> 3,4-Dihydroxyphenylacetate. 3,4-Dihydroxyphenylacetaldehyde + NAD+ + H2O <=> 3,4-Dihydroxyphenylacetate + NADH + H+ (R03300, EC 1.2.1.5). Catalysed by aldehyde dehydrogenase (NAD(P)+): 136989478.
  3,4-Dihydroxyphenylacetaldehyde <=> 3,4-Dihydroxyphenylacetate. 3,4-Dihydroxyphenylacetaldehyde + NADP+ + H2O <=> 3,4-Dihydroxyphenylacetate + NADPH + H+ (R03302, EC 1.2.1.5). Catalysed by aldehyde dehydrogenase (NAD(P)+): 136989478.
  L-Formylkynurenine <=> Formylanthranilate. L-Formylkynurenine + H2O <=> Formylanthranilate + L-Alanine (R03936, EC 3.7.1.3). Catalysed by kynureninase: 136968546.
  Anthranilate <=> L-Kynurenine. L-Kynurenine + H2O <=> Anthranilate + L-Alanine (R00987, EC 3.7.1.3). Catalysed by kynureninase: 136968546.
  L-Kynurenine <=> 4-(2-Aminophenyl)-2,4-dioxobutanoate. L-Kynurenine + 2-Oxoglutarate <=> 4-(2-Aminophenyl)-2,4-dioxobutanoate + L-Glutamate (R01956, EC 2.6.1.7). Catalysed by kynurenine---oxoglutarate transaminase / cysteine-S-conjugate beta-lyase / glutamine---phenylpyruvate transaminase: Kyat.
  3-Hydroxyanthranilate <=> Cinnavalininate. 2 3-Hydroxyanthranilate + 4 Oxygen <=> Cinnavalininate + 2 Superoxide + 2 Hydrogen peroxide + 2 H+ (R02670, EC 1.11.1.6). Catalysed by catalase: Cat.
  Nicotinate D-ribonucleotide <=> Nicotinate. Nicotinate D-ribonucleotide + Diphosphate + ADP + Orthophosphate <=> Nicotinate + 5-Phospho-alpha-D-ribose 1-diphosphate + ATP + H2O + H+ (R01724, EC 6.3.4.21). Catalysed by nicotinate phosphoribosyltransferase: Naprt (136990692).
  Nicotinate D-ribonucleotide <=> Nicotinate D-ribonucleoside. Nicotinate D-ribonucleotide + H2O <=> Nicotinate D-ribonucleoside + Orthophosphate (R03346, EC 3.1.3.5). Catalysed by 5'-nucleotidase: 136969800; 5'-nucleotidase: 136990766.
  Nicotinate D-ribonucleoside <=> Nicotinate. Nicotinate D-ribonucleoside + Orthophosphate <=> Nicotinate + alpha-D-Ribose 1-phosphate + H+ (R02295, EC 2.4.2.1). Catalysed by purine-nucleoside phosphorylase: 136989538.
  Nicotinate D-ribonucleotide <=> Nicotinate D-ribonucleoside. Nicotinate D-ribonucleotide + ADP <=> Nicotinate D-ribonucleoside + ATP (R03347, EC 2.7.1.173). Catalysed by nicotinamide/nicotinate riboside kinase: 136970815.
  NAD+ <=> NADP+. ATP + NAD+ <=> ADP + NADP+ (R00104, EC 2.7.1.23). Catalysed by NAD+ kinase: Nadk2 (136981444), 136982831.
  NAD+ <=> Nicotinamide. NAD+ + Histone N6-acetyl-L-lysine + H2O <=> Nicotinamide + Histone-L-lysine + O-Acetyl-ADP-ribose + H+ (R10633, EC 2.3.1.286). Catalysed by NAD-dependent protein deacetylase sirtuin 1: Sirt1 (136981033); NAD-dependent protein deacetylase sirtuin 2: Sirt2 (136983574); NAD-dependent protein deacetylase/lipoamidase sirtuin 4: 136978580; NAD-dependent protein deacetylase sirtuin 6: Sirt6 (136986807); NAD-dependent protein deacetylase sirtuin 7: Sirt7 (136970600).
  NAD+ <=> Nicotinamide. NAD+ + Protein N6-acetyl-L-lysine + H2O <=> Nicotinamide + Protein lysine + O-Acetyl-ADP-ribose + H+ (R10634, EC 2.3.1.286). Catalysed by NAD-dependent protein deacetylase sirtuin 1: Sirt1; NAD-dependent protein deacetylase sirtuin 2: Sirt2; NAD-dependent protein deacetylase/lipoamidase sirtuin 4: 136978580; NAD-dependent protein deacetylase sirtuin 6: Sirt6; NAD-dependent protein deacetylase sirtuin 7: Sirt7.
  NAD+ <=> NADP+. NADPH + NAD+ + H+ <=> NADP+ + NADH + H+ (R13176, EC 7.1.1.1). Catalysed by proton-translocating NAD(P)+ transhydrogenase: 136988460.
  dGDP <=> dGTP. dGTP + Pyruvate <=> dGDP + Phosphoenolpyruvate (R01858, EC 2.7.1.40). Catalysed by pyruvate kinase: 136986809.
  dGDP <=> dGMP. ATP + dGMP <=> ADP + dGDP (R02090, EC 2.7.4.8). Catalysed by guanylate kinase: 136969369.
  dCDP <=> dCMP. dCDP + H2O <=> dCMP + Orthophosphate (R01667, EC 3.6.1.12). Catalysed by dCTP diphosphatase: 136969047.
  Links Enzyme N6-(lipoyl)lysine + 4-Methyl-2-oxopentanoate and [Dihydrolipoyllysine-residue (2-methylpropanoyl)transferase] S-(3-methylbutanoyl)dihydrolipoyllysine. 4-Methyl-2-oxopentanoate + Enzyme N6-(lipoyl)lysine <=> [Dihydrolipoyllysine-residue (2-methylpropanoyl)transferase] S-(3-methylbutanoyl)dihydrolipoyllysine + CO2 (R01702, EC 1.2.4.4). Catalysed by 2-oxoisovalerate dehydrogenase E1 component subunit alpha: BckdhA; 2-oxoisovalerate dehydrogenase E1 component subunit beta: BckdhB.
  L-Arginine <=> N(omega)-Hydroxyarginine. L-Arginine + Oxygen + NADPH + H+ <=> N(omega)-Hydroxyarginine + NADP+ + H2O (R00558, EC 1.14.13.39). Catalysed by nitric-oxide synthase, brain: Nos (136986695), 136986728; nitric-oxide synthase, inducible: 136983841.
  N(omega)-Hydroxyarginine <=> Nitric oxide. NADPH + 2 N(omega)-Hydroxyarginine + 2 Oxygen + H+ <=> NADP+ + 2 Nitric oxide + 2 L-Citrulline + 2 H2O (R00111, EC 1.14.13.39). Catalysed by nitric-oxide synthase, brain: Nos, 136986728; nitric-oxide synthase, inducible: 136983841.
  4-Aminobutanoate <=> Homocarnosine. Homocarnosine + H2O <=> 4-Aminobutanoate + L-Histidine (R01992, EC 3.4.13.18). Catalysed by cytosolic nonspecific dipeptidase: Cndp2.
  4-Guanidinobutanoate <=> 4-Aminobutanoate. 4-Guanidinobutanoate + H2O <=> 4-Aminobutanoate + Urea (R01990, EC 3.5.3.7). Catalysed by taurocyamine/4-guanidinobutanoate/3-guanidinopropanoate hydrolase: 136989144.
  D-Arginine <=> 5-Guanidino-2-oxopentanoate. D-Arginine + H2O + Oxygen <=> 5-Guanidino-2-oxopentanoate + Ammonia + Hydrogen peroxide (R02923, EC 1.4.3.3). Catalysed by D-amino-acid oxidase: Daao2.
  L-Citrulline <=> L-Arginine. 2 L-Arginine + 4 Oxygen + 3 NADPH + 3 H+ <=> 2 Nitric oxide + 2 L-Citrulline + 3 NADP+ + 4 H2O (R00557, EC 1.14.13.39). Catalysed by nitric-oxide synthase, brain: Nos, 136986728; nitric-oxide synthase, inducible: 136983841.
  Pyridoxal phosphate <=> Pyridoxamine phosphate. Pyridoxamine phosphate + H2O + Oxygen <=> Pyridoxal phosphate + Ammonia + Hydrogen peroxide (R00277, EC 1.4.3.5). Catalysed by pyridoxamine 5'-phosphate oxidase: 136973596.
  Pyridoxamine phosphate <=> Pyridoxamine. ATP + Pyridoxamine <=> ADP + Pyridoxamine phosphate (R02493, EC 2.7.1.35). Catalysed by pyridoxine kinase: Pdxk.
  Pyridoxamine phosphate <=> Pyridoxamine. Pyridoxamine + Orthophosphate <=> Pyridoxamine phosphate + H2O (R02494, EC 3.1.3.74). Catalysed by pyridoxal phosphate phosphatase PHOSPHO2: 136985836.
  D-Gluconic acid <=> D-Glucono-1,5-lactone. D-Glucono-1,5-lactone + H2O <=> D-Gluconic acid (R01519, EC 3.1.1.17). Catalysed by gluconolactonase: 136987546.
  Tryptamine <=> Indole-3-acetaldehyde. Tryptamine + H2O + Oxygen <=> Indole-3-acetaldehyde + Ammonia + Hydrogen peroxide (R02173, EC 1.4.3.4). Catalysed by monoamine oxidase: 136981088.
  Tryptamine <=> N-Methyltryptamine. S-Adenosyl-L-methionine + Tryptamine <=> S-Adenosyl-L-homocysteine + N-Methyltryptamine (R02174, EC 2.1.1.49). Catalysed by methyltransferase: 136987502.
  Pregnenolone <=> 3beta-Hydroxypregn-5-en-20-one sulfate. Pregnenolone + Sulfate <=> 3beta-Hydroxypregn-5-en-20-one sulfate + H2O (R08942, EC 3.1.6.2). Catalysed by steryl-sulfatase: 136986907.
  Androstenedione <=> 5alpha-Androstane-3,17-dione. 5alpha-Androstane-3,17-dione + NADP+ <=> Androstenedione + NADPH + H+ (R10242, EC 1.3.1.22). Catalysed by 3-oxo-5-alpha-steroid 4-dehydrogenase 3 / polyprenol reductase: 136980375.
  Dehydroepiandrosterone <=> Dehydroepiandrosterone sulfate. Dehydroepiandrosterone sulfate + H2O <=> Dehydroepiandrosterone + Sulfate (R03404, EC 3.1.6.2). Catalysed by steryl-sulfatase: 136986907.
  Estrone <=> Estrone 3-sulfate. 3'-Phosphoadenylyl sulfate + Estrone <=> Adenosine 3',5'-bisphosphate + Estrone 3-sulfate (R02350, EC 2.8.2.4). Catalysed by estrone sulfotransferase: 136970389.
  Estrone <=> Estradiol-17beta. Estradiol-17beta + NAD+ <=> Estrone + NADH + H+ (R02352, EC 1.1.1.62). Catalysed by 17beta-estradiol 17-dehydrogenase / 3alpha(17beta)-hydroxysteroid dehydrogenase (NAD+) / 3-oxoacyl-[acyl-carrier protein] reductase alpha subunit: 136988285.
  Testosterone <=> Androstenediol. Testosterone + H+ + NADH <=> Androstenediol + NAD+ (R02499, EC 1.1.1.145, 5.3.3.1). Catalysed by 3beta-hydroxy-Delta5-steroid dehydrogenase / steroid Delta-isomerase: 136985026.
  Estriol <=> 16alpha-Hydroxyestrone. Estriol + NAD+ <=> 16alpha-Hydroxyestrone + NADH + H+ (R04681, EC 1.1.1.62). Catalysed by 17beta-estradiol 17-dehydrogenase / 3alpha(17beta)-hydroxysteroid dehydrogenase (NAD+) / 3-oxoacyl-[acyl-carrier protein] reductase alpha subunit: 136988285.
  Estriol <=> 16alpha-Hydroxyestrone. Estriol + NADP+ <=> 16alpha-Hydroxyestrone + NADPH + H+ (R04682, EC 1.1.1.62). Catalysed by 17beta-estradiol 17-dehydrogenase / 3alpha(17beta)-hydroxysteroid dehydrogenase (NAD+) / 3-oxoacyl-[acyl-carrier protein] reductase alpha subunit: 136988285.
  Estrone <=> Estradiol-17beta. Estradiol-17beta + NADP+ <=> Estrone + NADPH + H+ (R02353, EC 1.1.1.62). Catalysed by 17beta-estradiol 17-dehydrogenase / 3alpha(17beta)-hydroxysteroid dehydrogenase (NAD+) / 3-oxoacyl-[acyl-carrier protein] reductase alpha subunit: 136988285.
  Thymine <=> Thymidine. Thymidine + Orthophosphate <=> Thymine + 2-Deoxy-D-ribose 1-phosphate (R01570, EC 2.4.2.4). Catalysed by thymidine phosphorylase: 136974289.
  Thymidine <=> dTMP. ATP + Thymidine <=> ADP + dTMP (R01567, EC 2.7.1.21). Catalysed by thymidine kinase: dnk (136983955).
  dTMP <=> dTDP. dTDP + H2O <=> dTMP + Orthophosphate (R02092, EC 3.6.1.5). Catalysed by apyrase: 136984800.
  dTDP <=> dTTP. dTTP + H2O <=> dTDP + Orthophosphate (R02095, EC 3.6.1.5). Catalysed by apyrase: 136984800.
  Thymidine <=> dTMP. dTMP + H2O <=> Thymidine + Orthophosphate (R01569, EC 3.1.3.5, 3.1.3.89). Catalysed by 5'-nucleotidase: 136969800; 5'-deoxynucleotidase: 136968567; 5'-nucleotidase: 136990766.
  Biotin <=> Biotinyl-5'-AMP. ATP + Biotin <=> Diphosphate + Biotinyl-5'-AMP (R01074, EC 6.3.4.10, 6.3.4.11, 6.3.4.15, 6.3.4.9). Catalysed by biotin---protein ligase: Hcs (136971810).
  Biotinyl-5'-AMP <=> Holo-[carboxylase]. Biotinyl-5'-AMP + Apo-[carboxylase] <=> AMP + Holo-[carboxylase] (R05145, EC 6.3.4.10, 6.3.4.11, 6.3.4.15, 6.3.4.9). Catalysed by biotin---protein ligase: Hcs.
  Urea <=> HCO3-. Urea + 2 H2O <=> HCO3- + 2 Ammonia (R13420, EC 3.5.1.5). Catalysed by urease: 136978566.
  HCO3- <=> CO2. HCO3- + H+ <=> CO2 + H2O (R10092, EC 4.2.1.1). Catalysed by carbonic anhydrase 4: 136969029.
  Maltose <=> D-Glucose. Maltose + H2O <=> 2 D-Glucose (R00028, EC 3.2.1.20). Catalysed by lysosomal alpha-glucosidase: 136985538.
  S-Adenosyl-L-homocysteine <=> S-Adenosyl-L-methionine. S-Adenosyl-L-methionine + Glycine <=> S-Adenosyl-L-homocysteine + Sarcosine (R00367, EC 2.1.1.20). Catalysed by glycine N-methyltransferase: Gnmt (136979317).
  6-Lactoyl-5,6,7,8-tetrahydropterin <=> Tetrahydrobiopterin. Tetrahydrobiopterin + NADP+ <=> 6-Lactoyl-5,6,7,8-tetrahydropterin + NADPH + H+ (R01813, EC 1.1.1.153). Catalysed by sepiapterin reductase: 136974146.
  Tetrahydrobiopterin <=> Dihydrobiopterin. Dihydrobiopterin + NADH + H+ <=> Tetrahydrobiopterin + NAD+ (R01793, EC 1.5.1.34). Catalysed by dihydropteridine reductase: Dhpr (136979401).
  7,8-Dihydrobiopterin <=> Sepiapterin. 7,8-Dihydrobiopterin + NADP+ <=> Sepiapterin + NADPH + H+ (R02975, EC 1.1.1.153). Catalysed by sepiapterin reductase: 136974146.
  Tetrahydrobiopterin <=> Dihydrobiopterin. Dihydrobiopterin + NADPH + H+ <=> Tetrahydrobiopterin + NADP+ (R01794, EC 1.5.1.34). Catalysed by dihydropteridine reductase: Dhpr.
  Tetrahydrobiopterin <=> 4a-Hydroxytetrahydrobiopterin. L-Phenylalanine + Tetrahydrobiopterin + Oxygen <=> L-Tyrosine + 4a-Hydroxytetrahydrobiopterin (R07211, EC 1.14.16.1). Catalysed by phenylalanine-4-hydroxylase: Hn.
  4a-Hydroxytetrahydrobiopterin <=> Dihydrobiopterin. 4a-Hydroxytetrahydrobiopterin <=> Dihydrobiopterin + H2O (R04734, EC 4.2.1.96). Catalysed by 4a-hydroxytetrahydrobiopterin dehydratase: Pcd (136981574).
  Tetrahydrobiopterin <=> 4a-Hydroxytetrahydrobiopterin. L-Tyrosine + Tetrahydrobiopterin + Oxygen <=> 3,4-Dihydroxy-L-phenylalanine + 4a-Hydroxytetrahydrobiopterin (R07212, EC 1.14.16.2). Catalysed by tyrosine 3-monooxygenase: ple.
  Tetrahydrobiopterin <=> 4a-Hydroxytetrahydrobiopterin. L-Tryptophan + Tetrahydrobiopterin + Oxygen <=> 5-Hydroxy-L-tryptophan + 4a-Hydroxytetrahydrobiopterin (R07213, EC 1.14.16.4). Catalysed by tryptophan 5-monooxygenase: 136980735.
  6-(1'-Hydroxy-2'-oxopropyl)-tetrahydropterin <=> 6-Pyruvoyltetrahydropterin. 6-(1'-Hydroxy-2'-oxopropyl)-tetrahydropterin + NADP+ <=> 6-Pyruvoyltetrahydropterin + NADPH + H+ (R11763, EC 1.1.1.153). Catalysed by sepiapterin reductase: 136974146.
  Tetrahydrobiopterin <=> 7,8-Dihydrobiopterin. Tetrahydrobiopterin + NADP+ <=> 7,8-Dihydrobiopterin + NADPH + H+ (R11765, EC 1.5.1.3). Catalysed by dihydrofolate reductase: Dhfr.
  N-Acetylneuraminate <=> N-Acetyl-D-mannosamine. N-Acetylneuraminate <=> N-Acetyl-D-mannosamine + Pyruvate (R01811, EC 4.1.3.3). Catalysed by N-acetylneuraminate lyase: l(2)05714 (136972379).
  Tyramine <=> 4-Hydroxyphenylacetaldehyde. Tyramine + H2O + Oxygen <=> 4-Hydroxyphenylacetaldehyde + Ammonia + Hydrogen peroxide (R02382, EC 1.4.3.4). Catalysed by monoamine oxidase: 136981088.
  Sphinganine <=> Sphinganine 1-phosphate. ATP + Sphinganine <=> ADP + Sphinganine 1-phosphate (R02976, EC 2.7.1.91). Catalysed by sphingosine kinase: 136983737.
  Sphinganine 1-phosphate <=> Ethanolamine phosphate. Sphinganine 1-phosphate <=> Ethanolamine phosphate + Hexadecanal (R02464, EC 4.1.2.27). Catalysed by sphinganine-1-phosphate aldolase: Sply.
  Ethanolamine phosphate <=> Acetaldehyde. Ethanolamine phosphate + H2O <=> Acetaldehyde + Ammonia + Orthophosphate (R00748, EC 4.2.3.2). Catalysed by ethanolamine-phosphate phospho-lyase: 136985096.
  Sphinganine <=> Dihydroceramide. Dihydroceramide + H2O <=> Fatty acid + Sphinganine (R06518, EC 3.5.1.23). Catalysed by dihydroceramidase: 136968596; acid ceramidase: 136973626; neutral ceramidase: CDase.
  Sphinganine <=> Sphinganine 1-phosphate. Sphinganine 1-phosphate + H2O <=> Sphinganine + Orthophosphate (R06520, EC 3.1.3.4). Catalysed by phospholipid phosphatase: 136983162, 136983163, 136985950; sphingosine-1-phosphate phosphatase 1: 136980363.
